One subsystem of AGORA2 Staphylococcus aureus M0964, a genome-scale metabolic model of Staphylococcus aureus M0964, version 2.01: 3 reactions and 1 gene.

1. Myo-Inositol 1-Phosphatase, EC 3.1.3.25
   H2O + 1D-myo-inositol 1-phosphate(2-) → myo-inositol + phosphate  (cytosol)
   Genes: WUM_RS09085

2. Myo-Inositol 3-Phosphatase, EC 3.1.3.25
   H2O + 1D-myo-inositol 3-phosphate(2-) → myo-inositol + phosphate  (cytosol)
   Genes: WUM_RS09085

3. Myo-Inositol 4-Phosphatase, EC 3.1.3.25
   H2O + 1D-myo-inositol 4-phosphate(2-) → myo-inositol + phosphate  (cytosol)
   Genes: WUM_RS09085

Subsystem: Inositol phosphate metabolism